EMBL GEMs Aerococcus viridans CCUG4311: Transport, Outer Membrane Porin
Organism: Aerococcus viridans CCUG4311
32 reactions and 1 gene.
The model file names no subsystems; reactions are grouped by the subsystem or pathway that their identifiers have in BiGG, VMH, KEGG or MetaCyc, so a group may be only a fragment of its pathway.

1. 3 hydroxyphenylacetic acid transport via diffusion extracellular to periplasm (3hoxpactex)
   3 Hydroxyphenylacetic acid [extracellular space] ⇌ 3 Hydroxyphenylacetic acid [periplasm]
   Genes: AWM76_RS06320 [WP_039935144_1]

2. LalaDgluMdap (tripeptide) transport via diffusion (extracellular to periplasm) (3PEPTtex)
   L-alanine-D-glutamate-meso-2,6-diaminoheptanedioate [extracellular space] ⇌ L-alanine-D-glutamate-meso-2,6-diaminoheptanedioate [periplasm]

3. LalaDgluMdapDala (pentapeptide) transport via diffusion (extracellular to periplasm) (4PEPTtex)
   L-alanine-D-glutamate-meso-2,6-diaminoheptanedioate-D-alanine [extracellular space] ⇌ L-alanine-D-glutamate-meso-2,6-diaminoheptanedioate-D-alanine [periplasm]

4. N-acetylmuramate transport via diffusion (extracellular to periplasm) (ACMUMtex)
   N-Acetylmuramate [extracellular space] → N-Acetylmuramate [periplasm]

5. D-alanyl-D-alanine (DalaDala) transport via diffusion (extracellular to periplasm) (ALAALAtex)
   D-Alanyl-D-alanine [extracellular space] ⇌ D-Alanyl-D-alanine [periplasm]

6. GlcNAc-anhMurNAc transport via diffusion (extracellular to periplasm) (ANHGMtex)
   N-Acetyl-D-glucosamine(anhydrous)N-Acetylmuramic acid [extracellular space] ⇌ N-Acetyl-D-glucosamine(anhydrous)N-Acetylmuramic acid [periplasm]

7. L-arginine transport via diffusion (extracellular to periplasm) (ARGtex)
   L-Arginine [extracellular space] ⇌ L-Arginine [periplasm]

8. Cadmium (Cd+2) transport via diffusion (extracellular to periplasm) (CD2tex)
   Cadmium [extracellular space] ⇌ Cadmium [periplasm]

9. Cellobiose transport transport via diffusion extracellular to periplasm (CLBtex)
   Cellobiose [extracellular space] ⇌ Cellobiose [periplasm]
   Genes: AWM76_RS06320 [WP_039935144_1]

10. Cellobiose transport via permease (CLBtpp)
   Cellobiose [periplasm] → Cellobiose [cytosol]

11. Chloride (Cl-1) transport via diffusion (extracellular to periplasm) (CLtex)
   Chloride [extracellular space] ⇌ Chloride [periplasm]

12. L-carnitine transport via diffusion (extracellular to periplasm) (CRNtex)
   L-Carnitine [extracellular space] ⇌ L-Carnitine [periplasm]

13. Copper (Cu+2) transport via diffusion (extracellular to periplasm) (CU2tex)
   Cu2+ [extracellular space] ⇌ Cu2+ [periplasm]

14. Cytidine transport via diffusion (extracellular to periplasm) (CYTDtex)
   Cytidine [extracellular space] ⇌ Cytidine [periplasm]

15. D-Alanine transport via diffusion (extracellular to periplasm) (DALAtex)
   D-Alanine [extracellular space] ⇌ D-Alanine [periplasm]

16. D-arabinose transport via diffusion (extracellular to periplasm) (DARBtex)
   D Arabinose [extracellular space] ⇌ D Arabinose [periplasm]
   Genes: AWM76_RS06320 [WP_039935144_1]

17. Glycero-3-phosphoethanolamine transport via diffusion (extracellular to periplasm) (G3PEtex)
   Sn-Glycero-3-phosphoethanolamine [extracellular space] ⇌ Sn-Glycero-3-phosphoethanolamine [periplasm]

18. Gamma-butyrobetaine transport via diffusion (extracellular to periplasm) (GBBTNtex)
   Gamma-butyrobetaine [extracellular space] ⇌ Gamma-butyrobetaine [periplasm]

19. H2O transport via diffusion (extracellular to periplasm) (H2Otex)
   H2O [extracellular space] ⇌ H2O [periplasm]
   Genes: none (spontaneous)

20. H2s transport via diffusion (extracellular to periplasm) (H2Stex)
   Hydrogen sulfide [extracellular space] ⇌ Hydrogen sulfide [periplasm]

21. L-histidine transport via diffusion (extracellular to periplasm) (HIStex)
   L-Histidine [extracellular space] ⇌ L-Histidine [periplasm]

22. Hexanoate transport via diffusion (extracellular to periplasm) (HXAtex)
   Hexanoate (n-C6:0) [extracellular space] ⇌ Hexanoate (n-C6:0) [periplasm]

23. Potassium transport via diffusion (extracellular to periplasm) (Ktex)
   Potassium [extracellular space] ⇌ Potassium [periplasm]

24. L-lysine transport via diffusion (extracellular to periplasm) (LYStex)
   L-Lysine [extracellular space] ⇌ L-Lysine [periplasm]

25. Magnesium (Mg+2) transport via diffusion (extracellular to periplasm) (MG2tex)
   Magnesium [extracellular space] ⇌ Magnesium [periplasm]

26. Manganese (Mn+2) transport via diffusion (extracellular to periplasm) (MNtex)
   Mn2+ [extracellular space] ⇌ Mn2+ [periplasm]

27. Methanesulfonate transport via diffusion (extracellular to periplasm) (MSO3tex)
   Methanesulfonate [extracellular space] ⇌ Methanesulfonate [periplasm]

28. Ammonia transport via diffusion (extracellular to periplasm) (NH4tex)
   Ammonium [extracellular space] ⇌ Ammonium [periplasm]
   Genes: none (spontaneous)

29. Putrescine transport via diffusion (extracellular to periplasm) (PTRCtex)
   Putrescine [extracellular space] ⇌ Putrescine [periplasm]

30. Pyruvate transport via diffusion (extracellular to periplasm) (PYRtex)
   Pyruvate [extracellular space] ⇌ Pyruvate [periplasm]

31. Tetrathionate transport via diffusion extracellular to periplasm (TETtex)
   Tetrathionate [extracellular space] ⇌ Tetrathionate [periplasm]

32. Thymidine transport via diffusion (extracellular to periplasm) (THMDtex)
   Thymidine [extracellular space] ⇌ Thymidine [periplasm]